Metabolite Repair in an organism or community that the file does not name
Subsystem of P3_A8 (Mvgnu/glyclact), a genome-scale metabolic model of an organism or community that the file does not name. It holds 6 reactions and 1 gene.
The model file names no subsystems; reactions are grouped by the subsystem or pathway that their identifiers have in BiGG, VMH, KEGG or MetaCyc, so a group may be only a fragment of its pathway.

reaction | equation | compartment | EC | gene rule | PMID
NADHHR: NADH hydratase | H2O + NADH → (R)-NADHX | cytosol | - | none (spontaneous) | -
NADHXE: NADHX epimerase | Adenosine 5'-(3-{5-[(2S)-5-carbamoyl-2-hydroxy-3,4-dihydropyridin-1-yl]-5-deoxy-?-D-ribofuranosyl} dihydrogen diphosphate) ⇌ (R)-NADHX | cytosol | - | LAMEPOGC_05222 | -
NADHXD: NADHX dehydratase | ADP + Adenosine 5'-(3-{5-[(2S)-5-carbamoyl-2-hydroxy-3,4-dihydropyridin-1-yl]-5-deoxy-?-D-ribofuranosyl} dihydrogen diphosphate) → AMP + H+ + NADH + Phosphate | cytosol | - | LAMEPOGC_05222 | -
NADPHHR: NADPH hydratase | H2O + NADPH → (R)-NADPHX | cytosol | - | none (spontaneous) | -
NADPHXE: NADPHX epimerase | (R)-NADPHX ⇌ (S)-NADPHX | cytosol | - | LAMEPOGC_05222 | -
NADPHXD: NADPHX dehydratase | ADP + (S)-NADPHX → AMP + H+ + NADPH + Phosphate | cytosol | - | LAMEPOGC_05222 | -